sucrose degradation II (sucrose synthase) in an organism or community that the file does not name
Subsystem of Generated by homology with MetaCyc database (JunGeng/Microbiota-D3), a genome-scale metabolic model of an organism or community that the file does not name. It holds 3 reactions and 3 genes.

1. fructokinase;ATP:D-fructose 6-phosphotransferase;manno(fructo)kinase, EC 2.7.1.4
   ATP + beta-D-fructofuranose -> ADP + beta-D-fructofuranose 6-phosphate + H+  (system)
   Genes: WP_004606976.1

2. phosphohexose isomerase;phosphoglucose isomerase;glucose-6-phosphate isomerase;Glucose-6-phosphate isomerase;glucose 6-phosphate isomerase, EC 5.3.1.9
   D-glucose-6-phosphate <-> beta-D-fructofuranose 6-phosphate  (system)
   Genes: WP_039909835.1

3. phosphoglucomutase;alpha-phosphoglucomutase, EC 5.4.2.2
   alpha-D-glucopyranose 1-phosphate <-> D-glucose-6-phosphate  (system)
   Genes: WP_004607155.1